iCTH659 (maranasgroup/iCTH669): Pyrimidine metabolism
Organism: an organism or community that the file does not name
20 reactions and 10 genes.
The model file names no subsystems; reactions are grouped by the subsystem or pathway that their identifiers have in BiGG, VMH, KEGG or MetaCyc, so a group may be only a fragment of its pathway.

1. ITP:cytidine 5'-phosphotransferase (ITCY), EC 2.7.1.48
   Cytidine_c + ITP_c => CMP_c + H plus c + IDP_c  (cytosol)
   Genes: GenBank_TGS_domain__containing_protein_Clo1313_1891

2. DCTP deaminase (DCTPD2), EC 3.5.4.13
   CTP_c + H2O_c + H plus c => NH3_c + UTP_c  (cytosol)
   Genes: GenBank_deoxycytidine_triphosphate_deaminase_Clo1313_2239

3. UTP:cytidine 5'-phosphotransferase (UTCY), EC 2.7.1.48
   Cytidine_c + UTP_c => CMP_c + H plus c + UDP_c  (cytosol)
   Genes: GenBank_TGS_domain__containing_protein_Clo1313_1891

4. DCMP deaminase (DCMPDA), EC 3.5.4.12
   dCMP_c + H2O_c + H plus c => dUMP_c + NH3_c  (cytosol)
   Genes: GenBank_CMP/dCMP_deaminase_zinc__binding_protein_Clo1313_0186

5. Dihydroorotase (DHR), EC 3.5.2.3
   S Dihydroorotate c + H2O_c <=> N Carbamoyl L aspartate c + H plus c  (cytosol)
   Genes: GenBank_dihydroorotase,_multifunctional_complex_type_Clo1313_1265

6. UTP:uridine 5'-phosphotransferase (UTUP), EC 2.7.1.48
   Uridine_c + UTP_c => H plus c + UDP_c + UMP_c  (cytosol)
   Genes: GenBank_TGS_domain__containing_protein_Clo1313_1891

7. UTP diphosphohydrolase (diphosphate-forming) (R00662), EC 3.6.1.9, 3.6.1.-
   UTP_c + H2O_c => UMP_c + H plus c + PPi_c  (cytosol)
   Genes: GenBank_MazG_family_protein_Clo1313_0245 or GenBank_NUDIX_hydrolase_Clo1313_1549 or GenBank_ribosome_small_subunit__dependent_GTPase_A_Clo1313_1662 or GenBank_maf_protein_Clo1313_2144 or GenBank_ribosome_small_subunit__dependent_GTPase_A_Clo1313_2278

8. Uridine kinase (ITP:Uridine) (URIK3), EC 2.7.1.48
   ITP_c + Uridine_c => H plus c + IDP_c + UMP_c  (cytosol)
   Genes: GenBank_TGS_domain__containing_protein_Clo1313_1891

9. DATP:cytidine 5'-phosphotransferase (DATCY), EC 2.7.1.48
   Cytidine_c + dATP_c => CMP_c + dADP_c + H plus c  (cytosol)
   Genes: GenBank_TGS_domain__containing_protein_Clo1313_1891

10. DATP:uridine 5'-phosphotransferase (DATUP), EC 2.7.1.48
   dATP_c + Uridine_c => dADP_c + H plus c + UMP_c  (cytosol)
   Genes: GenBank_TGS_domain__containing_protein_Clo1313_1891

11. DGTP:uridine 5'-phosphotransferase (DGTUP), EC 2.7.1.48
   dGTP_c + Uridine_c => dGDP_c + H plus c + UMP_c  (cytosol)
   Genes: GenBank_TGS_domain__containing_protein_Clo1313_1891

12. DGTP:cytidine 5'-phosphotransferase (DGTCY), EC 2.7.1.48
   Cytidine_c + dGTP_c => CMP_c + dGDP_c + H plus c  (cytosol)
   Genes: GenBank_TGS_domain__containing_protein_Clo1313_1891

13. DTTP:cytidine 5'-phosphotransferase (DTTGY), EC 2.7.1.48
   Cytidine_c + TTP_c => CMP_c + dTDP_c + H plus c  (cytosol)
   Genes: GenBank_TGS_domain__containing_protein_Clo1313_1891

14. DTTP:uridine 5'-phosphotransferase (DTTUP), EC 2.7.1.48
   TTP_c + Uridine_c => dTDP_c + H plus c + UMP_c  (cytosol)
   Genes: GenBank_TGS_domain__containing_protein_Clo1313_1891

15. Pyrimidine-nucleoside phosphorylase (cytosine) (PYNP1), EC 2.4.2.2
   Cytidine_c + Phosphate_c <=> Cytosine_c + Ribose 1 phosphate c  (cytosol)
   Genes: GenBank_pyrimidine__nucleoside_phosphorylase_Clo1313_1545

16. DCTP:uridine 5'-phosphotransferase (DCTUP), EC 2.7.1.48
   dCTP_c + Uridine_c => dCDP_c + H plus c + UMP_c  (cytosol)
   Genes: GenBank_TGS_domain__containing_protein_Clo1313_1891

17. DUTP:uridine 5'-phosphotransferase (DUTUP), EC 2.7.1.48
   dUTP_c + Uridine_c => dUDP_c + H plus c + UMP_c  (cytosol)
   Genes: GenBank_TGS_domain__containing_protein_Clo1313_1891

18. DCTP:cytidine 5'-phosphotransferase (DCTCP), EC 2.7.1.48
   Cytidine_c + dCTP_c => CMP_c + dCDP_c + H plus c  (cytosol)
   Genes: GenBank_TGS_domain__containing_protein_Clo1313_1891

19. DUTP:cytidine 5'-phosphotransferase (DUTCP), EC 2.7.1.48
   Cytidine_c + dUTP_c => CMP_c + dUDP_c + H plus c  (cytosol)
   Genes: GenBank_TGS_domain__containing_protein_Clo1313_1891

20. CTP diphosphohydrolase (diphosphate-forming) (R00515), EC 3.6.1.8, 3.6.1.9, 3.6.1.65, 3.6.1.-
   CTP_c + H2O_c => AMP_c + H plus c + PPi_c  (cytosol)
   Genes: GenBank_MazG_family_protein_Clo1313_0245 or GenBank_NUDIX_hydrolase_Clo1313_1549 or GenBank_ribosome_small_subunit__dependent_GTPase_A_Clo1313_1662 or GenBank_maf_protein_Clo1313_2144 or GenBank_ribosome_small_subunit__dependent_GTPase_A_Clo1313_2278